One subsystem of 59310.49 (emmamglass/ProbioticsAndWomensHealth), a genome-scale metabolic model of Streptococcus macedonicus: 7 reactions and 9 genes.
The model file names no subsystems; reactions are grouped by the subsystem or pathway that their identifiers have in BiGG, VMH, KEGG or MetaCyc, so a group may be only a fragment of its pathway.
The model names genes by KEGG entries, such as kpn:KPN_01161. These are probably homologs, not this organism's own genes.

- 2-Polyprenylphenol + CO2 <-> 4-Hydroxy-3-polyprenylbenzoate + H+ in the cytosol. 4-hydroxy-3-polyprenylbenzoate carboxy-lyase (EC 4.1.1.-), encoded by kpn:KPN_01161 or tfr:BR63_07750.
- L-Tyrosine + 2-Oxoglutarate <-> p-hydroxyphenylpyruvate + L-Glutamate in the cytosol. Tyrosine Transaminase (EC 2.6.1.1, 2.6.1.5, 2.6.1.57), encoded by mdv:C5Q96_00430 or stb:SGPB_1373 or barb:AOA66_0838.
- 2-Octaprenyl-3-methyl-5-hydroxy-6-methoxy-1,4-benzoquinone + S-Adenosyl-L-methionine <-> Ubiquinone-8 + S-Adenosyl-homocysteine + 3 H+ in the cytosol. R05614 (EC 2.1.1.64), encoded by bhan:CGC63_11090.
- 2-Octaprenyl-6-hydroxyphenol + S-Adenosyl-L-methionine <-> 2-Octaprenyl-6-methoxyphenol + S-Adenosyl-homocysteine + H+ in the cytosol. S-Adenosyl-L-Methionine:3-(All-Trans-Octaprenyl)Benzene-1,2-Diol 2-O-Methyltransferase (EC 2.1.1.222), encoded by bhan:CGC63_11090.
- 3-Polyprenylcatechol + S-Adenosyl-L-methionine <-> 2-Polyprenyl-6-methoxyphenol + S-Adenosyl-homocysteine + H+ in the cytosol. S-Adenosyl-L-Methionine:3-Polyprenylcatechol 1-O-Methyltransferase; (EC 2.1.1.-, 2.1.1.222), encoded by bhan:CGC63_11090.
- 2-Polyprenyl-3-methyl-5-hydroxy-6-methoxy-1,4-benzoquinone + S-Adenosyl-L-methionine <-> S-Adenosyl-homocysteine + Q in the cytosol. R08781 (EC 2.1.1.114, 2.1.1.64), encoded by bhan:CGC63_11090.
- mql7 + NADH + H+ <-> Menaquinol + NAD in the cytosol. Nadh:Menaquinone Oxidoreductase (EC 1.6.5.2), encoded by erwi:GN242_10155 or stb:SGPB_1687 or bcz:BCE33L3128.

Genes: kpn:KPN_01161, tfr:BR63_07750, mdv:C5Q96_00430, stb:SGPB_1373, barb:AOA66_0838, bhan:CGC63_11090, erwi:GN242_10155, stb:SGPB_1687, bcz:BCE33L3128

Subsystem: Ubiquinone and other terpenoid-quinone biosynthesis